One subsystem of . (ModelSEED/MicrobiomeNotebooks), a genome-scale metabolic model of Oscillibacter sp. KLE 1728: 6 reactions and 5 genes.
The model file names no subsystems; reactions are grouped by the subsystem or pathway that their identifiers have in BiGG, VMH, KEGG or MetaCyc, so a group may be only a fragment of its pathway.

- NADPH + H+ + Acetoacetyl-CoA -> NADP + (S)-3-Hydroxybutyryl-CoA in the cytosol. (S)-3-Hydroxybutanoyl-CoA:NADP+ oxidoreductase (EC 1.1.1.157), encoded by NMLDCG_04935 or NMLDCG_17195 or NMLDCG_18140.
- H+ + 4-Carboxymuconolactone -> CO2 + 3-oxoadipate-enol-lactone in the cytosol. 4-Carboxymuconolactone carboxy-lyase (EC 4.1.1.44), encoded by NMLDCG_02635 or NMLDCG_08740.
- Acetyl-CoA + Glutaryl-CoA -> CoA + 3-Ketopimelyl-CoA in the cytosol. dicarboxylate 3oxoacyl-coa thiolase (c7:0) (EC 2.3.1.-), no gene assigned.
- 3-Ketopimelyl-CoA + NADH + H+ -> 3-Hydroxypimelyl-CoA + NAD in the cytosol. 3-hydroxypimeloyl-CoA:NAD+ oxidoreductase (EC 1.1.1.259), no gene assigned.
- 3-Hydroxypimelyl-CoA -> 6-Carboxyhex-2-enoyl-CoA + H2O in the cytosol. dicarboxylate enoyl-coa hydratase (c7:0) (EC 4.2.1.-), no gene assigned.
- NADH + 6-Carboxyhex-2-enoyl-CoA -> NAD + Pimeloyl-CoA in the cytosol. pimeloyl-CoA:NAD+ oxidoreductase (EC 1.3.1.62), no gene assigned.

Subsystem: Benzoate degradation